Path2Models BMID000000140303: Tyrosine metabolism
Organism: Coxiella burnetii (strain RSA 493 / Nine Mile phase I)
6 reactions and 4 genes.
The model assigns no subsystems; reactions are grouped by the KEGG pathway of their KEGG reaction, so a group may be only a fragment of its pathway. Arrows are two-way because the pipeline did not curate directions.

1. Succinate-semialdehyde:NAD+ oxidoreductase, EC 1.2.1.16, 1.2.1.24
   2 H(+) + NADH(2-) + succinate(2-) ⇌ 4-oxobutanoate + H2O + NAD(+)  (intracellular)
   Genes: CBU_1204

2. Succinate-semialdehyde:NADP+ oxidoreductase, EC 1.2.1.16, 1.2.1.79
   2 H(+) + succinate(2-) + NADPH ⇌ 4-oxobutanoate + H2O + NADP(+)  (intracellular)
   Genes: CBU_1204 or MetaCyc_GJ7S_1192_MONOMER

3. L-tyrosine:2-oxoglutarate aminotransferase, EC 2.6.1.1, 2.6.1.5, 2.6.1.57, 2.6.1.9
   2-oxoglutarate + L-tyrosine zwitterion ⇌ 3-(4-hydroxyphenyl)pyruvate + L-glutamate  (intracellular)
   Genes: aspB [CBU_0517]

4. L-Tyrosine:oxygen oxidoreductase (deaminating), EC 1.4.3.2
   H(+) + H2O + dioxygen + L-tyrosine zwitterion ⇌ H(+) + NH4(+) + 3-(4-hydroxyphenyl)pyruvate + hydrogen peroxide  (intracellular)
   Genes: aspB [CBU_0517]

5. L-tyrosine:pyruvate aminotransferase, EC 2.6.1.58
   pyruvate + L-tyrosine zwitterion ⇌ 3-(4-hydroxyphenyl)pyruvate + L-alanine zwitterion  (intracellular)
   Genes: aspB [CBU_0517]

6. R03943, EC 2.1.1.-
   H(+) + S-adenosyl-L-homocysteine + Hordenine ⇌ S-adenosyl-L-methionine + N-methyltyraminium  (intracellular)
   Genes: CBU_0924